# Lipoic acid metabolism - Bartonella henselae BM1374165
KEGG pathway bhs00785
Organism: Bartonella henselae BM1374165 (Prokaryotes > Bacteria > Alphaproteobacteria > Bartonella)
The steps and any description are KEGG's general ones. This genome's genes are matched to them by orthology.
Class: Metabolism > Metabolism of cofactors and vitamins

[Pyruvate oxidation, pyruvate => acetyl-CoA (module M00307, complete in this genome)]
(1) Pyruvate + Thiamin diphosphate => 2-(alpha-Hydroxyethyl)thiamine diphosphate. Pyruvate + Thiamin diphosphate <=> 2-(alpha-Hydroxyethyl)thiamine diphosphate + CO2 (R00014, EC 1.2.4.1). Catalysed by pyruvate dehydrogenase E1 component subunit alpha: pdhA (BM1374165_00561); pyruvate dehydrogenase E1 component subunit beta: pdhB (BM1374165_00562).
(2) 2-(alpha-Hydroxyethyl)thiamine diphosphate + Enzyme N6-(lipoyl)lysine <=> [Dihydrolipoyllysine-residue acetyltransferase] S-acetyldihydrolipoyllysine + Thiamin diphosphate (R03270, EC 1.2.4.1). Catalysed by pyruvate dehydrogenase E1 component subunit alpha: pdhA; pyruvate dehydrogenase E1 component subunit beta: pdhB.
(3) [Dihydrolipoyllysine-residue acetyltransferase] S-acetyldihydrolipoyllysine => Acetyl-CoA + Enzyme N6-(dihydrolipoyl)lysine. Acetyl-CoA + Enzyme N6-(dihydrolipoyl)lysine <=> CoA + [Dihydrolipoyllysine-residue acetyltransferase] S-acetyldihydrolipoyllysine (R02569, EC 2.3.1.12). Catalysed by pyruvate dehydrogenase E2 component (dihydrolipoyllysine-residue acetyltransferase): pdhC (BM1374165_00563).
Alternative to steps 1-3: Pyruvate => Acetyl-CoA. Pyruvate + CoA + NAD+ <=> Acetyl-CoA + CO2 + NADH + H+ (R00209, EC 1.2.1.104). Catalysed by pyruvate dehydrogenase E1 component subunit alpha: pdhA; pyruvate dehydrogenase E1 component subunit beta: pdhB; dihydrolipoyl dehydrogenase: pdhD1 (BM1374165_00564), pdhD2 (BM1374165_01707); pyruvate dehydrogenase E2 component (dihydrolipoyllysine-residue acetyltransferase): pdhC.
(4) Enzyme N6-(dihydrolipoyl)lysine <=> Enzyme N6-(lipoyl)lysine. Enzyme N6-(dihydrolipoyl)lysine + NAD+ <=> Enzyme N6-(lipoyl)lysine + NADH + H+ (R07618, EC 1.8.1.4). Catalysed by dihydrolipoyl dehydrogenase: pdhD1, pdhD2.

[Lipoic acid biosynthesis, plants and bacteria, octanoyl-ACP => dihydrolipoyl-E2/H (module M00881, complete in this genome)]
(1) Octanoyl-[acp] => [Lipoyl-carrier protein E2]-N6-octanoyl-L-lysine. Octanoyl-[acp] + Lipoyl-carrier protein E2 <=> [Lipoyl-carrier protein E2]-N6-octanoyl-L-lysine + Acyl-carrier protein (R12427, EC 2.3.1.181). Catalysed by lipoyl(octanoyl) transferase: lipB_1 (BM1374165_00752), lipB_2 (BM1374165_00852), lipB_3 (BM1374165_00869).
(2) [Lipoyl-carrier protein E2]-N6-octanoyl-L-lysine => Enzyme N6-(dihydrolipoyl)lysine. [Lipoyl-carrier protein E2]-N6-octanoyl-L-lysine + [Fe-S] cluster scaffold protein carrying a [4Fe-4S]2+ cluster + 2 S-Adenosyl-L-methionine + 2 Reduced [2Fe-2S] ferredoxin + 8 H+ <=> Enzyme N6-(dihydrolipoyl)lysine + [Fe-S] cluster scaffold protein + 2 Hydrogen sulfide + 4 Fe2+ + 2 L-Methionine + 2 5'-Deoxyadenosine + 2 Oxidized [2Fe-2S] ferredoxin (R12423, EC 2.8.1.8). Catalysed by lipoyl synthase: lipA (BM1374165_00565).
(3) From the substrate of step 1: Octanoyl-[acp] => [Glycine cleavage system H]-N6-octanoyl-L-lysine. Octanoyl-[acp] + Glycine cleavage system H <=> [Glycine cleavage system H]-N6-octanoyl-L-lysine + Acyl-carrier protein (R12428, EC 2.3.1.181). Catalysed by lipoyl(octanoyl) transferase: lipB_1, lipB_2, lipB_3.
(4) [Glycine cleavage system H]-N6-octanoyl-L-lysine => Dihydrolipoylprotein. [Glycine cleavage system H]-N6-octanoyl-L-lysine + [Fe-S] cluster scaffold protein carrying a [4Fe-4S]2+ cluster + 2 S-Adenosyl-L-methionine + 2 Reduced [2Fe-2S] ferredoxin + 8 H+ <=> Dihydrolipoylprotein + [Fe-S] cluster scaffold protein + 2 Hydrogen sulfide + 4 Fe2+ + 2 L-Methionine + 2 5'-Deoxyadenosine + 2 Oxidized [2Fe-2S] ferredoxin (R12424, EC 2.8.1.8). Catalysed by lipoyl synthase: lipA.

[Glycine cleavage system (module M00621, complete in this genome)]
(1) Glycine + Lipoylprotein <=> [Protein]-S8-aminomethyldihydrolipoyllysine + CO2 (R03425, EC 1.4.4.2). Catalysed by glycine cleavage system P protein (glycine dehydrogenase): gcvP (BM1374165_01329).
(2) [Protein]-S8-aminomethyldihydrolipoyllysine + Tetrahydrofolate <=> Dihydrolipoylprotein + 5,10-Methylenetetrahydrofolate + Ammonia (R04125, EC 2.1.2.10). Catalysed by glycine cleavage system T protein (aminomethyltransferase): gcvT (BM1374165_01331).
(3) Dihydrolipoylprotein <=> Lipoylprotein. Dihydrolipoylprotein + NAD+ <=> Lipoylprotein + NADH + H+ (R03815, EC 1.8.1.4). Catalysed by dihydrolipoyl dehydrogenase: pdhD1, pdhD2.
(4) From the substrate of step 2: Glycine + Tetrahydrofolate => Ammonia + 5,10-Methylenetetrahydrofolate. Glycine + Tetrahydrofolate + NAD+ <=> 5,10-Methylenetetrahydrofolate + Ammonia + CO2 + NADH + H+ (R01221, EC 1.4.1.27). Catalysed by glycine cleavage system P protein (glycine dehydrogenase): gcvP; dihydrolipoyl dehydrogenase: pdhD1, pdhD2; glycine cleavage system T protein (aminomethyltransferase): gcvT; glycine cleavage system H protein: gcvH (BM1374165_01330).

[Further reactions]
2-Oxoglutarate + Thiamin diphosphate => 3-Carboxy-1-hydroxypropyl-ThPP. 2-Oxoglutarate + Thiamin diphosphate <=> 3-Carboxy-1-hydroxypropyl-ThPP + CO2 (R00621, EC 1.2.4.2). Catalysed by 2-oxoglutarate dehydrogenase E1 component: sucA (BM1374165_01709).
3-Carboxy-1-hydroxypropyl-ThPP + Enzyme N6-(lipoyl)lysine <=> [Dihydrolipoyllysine-residue succinyltransferase] S-succinyldihydrolipoyllysine + Thiamin diphosphate (R03316, EC 1.2.4.2). Catalysed by 2-oxoglutarate dehydrogenase E1 component: sucA.
[Dihydrolipoyllysine-residue succinyltransferase] S-glutaryldihydrolipoyllysine => Enzyme N6-(dihydrolipoyl)lysine + Glutaryl-CoA. Glutaryl-CoA + Enzyme N6-(dihydrolipoyl)lysine <=> CoA + [Dihydrolipoyllysine-residue succinyltransferase] S-glutaryldihydrolipoyllysine (R02571, EC 2.3.1.61). Catalysed by 2-oxoglutarate dehydrogenase E2 component (dihydrolipoamide succinyltransferase): sucB (BM1374165_01708).
[Dihydrolipoyllysine-residue succinyltransferase] S-succinyldihydrolipoyllysine => Succinyl-CoA + Enzyme N6-(dihydrolipoyl)lysine. Succinyl-CoA + Enzyme N6-(dihydrolipoyl)lysine <=> CoA + [Dihydrolipoyllysine-residue succinyltransferase] S-succinyldihydrolipoyllysine (R02570, EC 2.3.1.61). Catalysed by 2-oxoglutarate dehydrogenase E2 component (dihydrolipoamide succinyltransferase): sucB.

[Modules complete in this genome]
Glycine cleavage system (M00621)
Pyruvate oxidation, pyruvate => acetyl-CoA (M00307)
Lipoic acid biosynthesis, plants and bacteria, octanoyl-ACP => dihydrolipoyl-E2/H (M00881)
